HepG2model_modified (SysBioChalmers/EnzymeConstrained_humanModels): Transport, mitochondrial
Organism: an organism or community that the file does not name
208 reactions and 62 genes.

reaction | equation | compartment | EC | gene rule | PMID
Cholate Coenzyme A Ligase | 3alpha,7alpha,12alpha-trihydroxy-5beta-cholestanate [cytosol] <=> 3alpha,7alpha,12alpha-trihydroxy-5beta-cholestanate [mitochondria] | several | 6.2.1.7 | SLC27A5 or SLC27A2 | -
7Alpha-Hydroxycholest-4-En-3-One 12Alpha-Hydroxylase | 25(R)THCA-CoA [cytosol] <=> 25(R)THCA-CoA [mitochondria] | several | 1.14.13.95 | CYP8B1 | -
Cholate Coenzyme A Ligase | cholate [mitochondria] => cholate [cytosol] | several | 6.2.1.7 | SLC27A5 or SLC27A2 | -
HMR_1679 | 5beta-cholestane-3alpha,7alpha-diol [cytosol] <=> 5beta-cholestane-3alpha,7alpha-diol [mitochondria] | several | - | - | -
HMR_1694 | 3alpha,7alpha-dihydroxy-5beta-cholestanate [cytosol] <=> 3alpha,7alpha-dihydroxy-5beta-cholestanate [mitochondria] | several | 2.3.1.176, 2.3.1.16 | ACAA1 or HADHB or MYO5B or ACAA2 | -
HMR 1744 | 5beta-cholestan-3alpha,7alpha,12alpha,24(S)-tetrol [cytosol] => 5beta-cholestan-3alpha,7alpha,12alpha,24(S)-tetrol [mitochondria] | several | - | - | -
HMR 1745 | 5beta-cholestan-3alpha,7alpha,24(S)-triol [cytosol] => 5beta-cholestan-3alpha,7alpha,24(S)-triol [mitochondria] | several | - | - | -
HMR 1752 | tetraHCA [mitochondria] => tetraHCA [cytosol] | several | - | - | -
HMR 1753 | 3,7,24THCA [mitochondria] => 3,7,24THCA [cytosol] | several | - | - | -
HMR_4271 | H+ [cytosol] + NADH [mitochondria] + NADP+ [mitochondria] => H+ [mitochondria] + NAD+ [mitochondria] + NADPH [mitochondria] | several | 1.6.1.1, 1.6.1.2 | NNT | -
HMR_0158 | butyryl-CoA [mitochondria] + L-carnitine [cytosol] <=> butyryl-CoA [cytosol] + L-carnitine [mitochondria] | several | - | ELOVL5 or PNPLA3 or TAZ or LPCAT3 or LPGAT1 or MBOAT7 or ESCO1 or EGFR or OXSM or AGPAT3 or SLC33A1 or ELOVL6 or ESCO2 or LPCAT4 or HYAL3 or ELOVL2 | -
HMR_0446 | glycerol [cytosol] <=> glycerol [mitochondria] | several | - | - | -
HMR_0578 | acyl-CoA-CL pool [cytosol] => acyl-CoA-CL pool [mitochondria] | several | - | - | -
HMR 0587 | CL pool [cytosol] <=> CL pool [mitochondria] | several | - | - | -
HMR 0962 | 5(S)-HPETE [cytosol] <=> 5(S)-HPETE [mitochondria] | several | - | - | -
HMR_1145 | 5-oxo-6-trans-LTB4 [cytosol] <=> 5-oxo-6-trans-LTB4 [mitochondria] | several | - | - | -
HMR_1187 | 5-oxo-(6E)-12-epi-LTB4 [cytosol] <=> 5-oxo-(6E)-12-epi-LTB4 [mitochondria] | several | - | - | -
HMR 1243 | 20-COOH-10,11-dihydro-LTB4 [cytosol] <=> 20-COOH-10,11-dihydro-LTB4 [mitochondria] | several | - | - | -
HMR_1572 | HMG-CoA [cytosol] <=> HMG-CoA [mitochondria] | several | - | - | -
HMR_1602 | 5beta-cholestan-3alpha,7alpha,12alpha-triol [cytosol] <=> 5beta-cholestan-3alpha,7alpha,12alpha-triol [mitochondria] | several | - | - | -
HMR_1925 | cholesterol-STAR [cytosol] <=> cholesterol-STAR [mitochondria] | several | - | - | -
HMR_1936 | pregnenolone [cytosol] <=> pregnenolone [mitochondria] | several | - | - | -
HMR_2116 | H+ [cytosol] + vitamin D3 [cytosol] <=> H+ [mitochondria] + vitamin D3 [mitochondria] | several | - | FOSL1 | -
HMR_2141 | calcitriol + H+ + NADPH + O2 => calcitetrol + H2O + NADP+ | mitochondria | 1.14.13.126 | CYP24A1 | -
HMR_2590 | L-carnitine [cytosol] => L-carnitine [mitochondria] | several | - | SLC25A20 or SLC22A5 | -
HMR_3762 | 2-methyl-3-oxopropanoate [cytosol] <=> 2-methyl-3-oxopropanoate [mitochondria] | several | - | - | -
HMR_3825 | aspartate [mitochondria] + glutamate [cytosol] + H+ [cytosol] => aspartate [cytosol] + glutamate [mitochondria] + H+ [mitochondria] | several | - | SLC25A13 or SLC25A12 | -
HMR_3863 | 3-sulfinoalanine [cytosol] + aspartate [mitochondria] <=> 3-sulfinoalanine [mitochondria] + aspartate [cytosol] | several | - | SLC25A13 or SLC25A12 | -
HMR 3864 | 3-sulfinoalanine [mitochondria] + glutamate [cytosol] + H+ [cytosol] => 3-sulfinoalanine [cytosol] + glutamate [mitochondria] + H+ [mitochondria] | several | - | SLC25A13 or SLC25A12 | -
HMR_3954 | aminoacetone [mitochondria] => aminoacetone [cytosol] | several | - | - | -
HMR_4692 | 4-aminobutyrate [cytosol] <=> 4-aminobutyrate [mitochondria] | several | - | - | -
HMR_4720 | pantetheine [cytosol] <=> pantetheine [mitochondria] | several | - | - | -
HMR_4729 | N-pantothenoylcysteine [cytosol] <=> N-pantothenoylcysteine [mitochondria] | several | - | - | -
HMR_4738 | 2-aminoadipate 6-semialdehyde [cytosol] + L-2-aminoadipate [mitochondria] <=> 2-aminoadipate 6-semialdehyde [mitochondria] + L-2-aminoadipate [cytosol] | several | - | - | -
HMR_8022 | AKG [cytosol] + L-2-aminoadipate [mitochondria] <=> AKG [mitochondria] + L-2-aminoadipate [cytosol] | several | - | SLC25A21 | -
HMR_4237 | 2-oxoadipate [cytosol] + AKG [mitochondria] <=> 2-oxoadipate [mitochondria] + AKG [cytosol] | several | - | SLC25A21 | -
HMR_4851 | AKG [cytosol] + succinate [mitochondria] <=> AKG [mitochondria] + succinate [cytosol] | several | - | SLC25A10 | -
HMR_4852 | AKG [cytosol] + malate [mitochondria] <=> AKG [mitochondria] + malate [cytosol] | several | - | SLC25A11 | -
HMR_6286 | AKG [mitochondria] + citrate [cytosol] + H+ [cytosol] => AKG [cytosol] + citrate [mitochondria] + H+ [mitochondria] | several | - | SLC25A1 | -
HMR_6330 | AKG [cytosol] + Pi [mitochondria] <=> AKG [mitochondria] + Pi [cytosol] | several | - | SLC25A10 | -
HMR_6289 | AKG [mitochondria] + H+ [cytosol] + isocitrate [cytosol] => AKG [cytosol] + H+ [mitochondria] + isocitrate [mitochondria] | several | - | SLC25A1 | -
HMR_6391 | AKG [cytosol] + GSH [mitochondria] <=> AKG [mitochondria] + GSH [cytosol] | several | - | SLC25A11 | -
HMR_6293 | AKG [mitochondria] + cis-aconitate [cytosol] + H+ [cytosol] => AKG [cytosol] + cis-aconitate [mitochondria] + H+ [mitochondria] | several | - | SLC25A1 | -
HMR_6276 | cis-aconitate [cytosol] + citrate [mitochondria] <=> cis-aconitate [mitochondria] + citrate [cytosol] | several | - | SLC25A1 | -
HMR_6277 | cis-aconitate [cytosol] + isocitrate [mitochondria] <=> cis-aconitate [mitochondria] + isocitrate [cytosol] | several | - | SLC25A1 | -
HMR_6298 | cis-aconitate [mitochondria] + PEP [cytosol] <=> cis-aconitate [cytosol] + PEP [mitochondria] | several | - | SLC25A1 | -
HMR_6294 | cis-aconitate [cytosol] + H+ [cytosol] + succinate [mitochondria] => cis-aconitate [mitochondria] + H+ [mitochondria] + succinate [cytosol] | several | - | SLC25A1 | -
HMR_4854 | fumarate [cytosol] + succinate [mitochondria] <=> fumarate [mitochondria] + succinate [cytosol] | several | - | SLC25A10 | -
HMR_3971 | fumarate [mitochondria] + Pi [cytosol] <=> fumarate [cytosol] + Pi [mitochondria] | several | - | SLC25A10 | -
HMR_4855 | fumarate [cytosol] + malate [mitochondria] <=> fumarate [mitochondria] + malate [cytosol] | several | - | SLC25A11 | -
HMR_6521 | fumarate [cytosol] + thiosulfate [mitochondria] <=> fumarate [mitochondria] + thiosulfate [cytosol] | several | - | SLC25A10 | -
HMR_8741 | fumarate [cytosol] + sulfite [mitochondria] <=> fumarate [mitochondria] + sulfite [cytosol] | several | - | SLC25A10 | -
HMR_8742 | fumarate [cytosol] + sulfate [mitochondria] <=> fumarate [mitochondria] + sulfate [cytosol] | several | - | SLC25A10 | -
HMR_4867 | malate [cytosol] + sulfate [mitochondria] <=> malate [mitochondria] + sulfate [cytosol] | several | - | SLC25A10 | -
HMR_4865 | malate [mitochondria] + Pi [cytosol] <=> malate [cytosol] + Pi [mitochondria] | several | - | SLC25A10 | -
HMR_4868 | malate [cytosol] + sulfite [mitochondria] <=> malate [mitochondria] + sulfite [cytosol] | several | - | SLC25A10 | -
HMR 4964 | citrate [cytosol] + H+ [cytosol] + malate [mitochondria] => citrate [mitochondria] + H+ [mitochondria] + malate [cytosol] | several | - | SLC25A1 | -
HMR_4971 | citrate [mitochondria] + PEP [cytosol] <=> citrate [cytosol] + PEP [mitochondria] | several | - | SLC25A1 | -
HMR_4972 | citrate [cytosol] + isocitrate [mitochondria] <=> citrate [mitochondria] + isocitrate [cytosol] | several | - | SLC25A1 | -
HMR_6290 | H+ [cytosol] + isocitrate [cytosol] + succinate [mitochondria] => H+ [mitochondria] + isocitrate [mitochondria] + succinate [cytosol] | several | - | SLC25A1 | -
HMR_6297 | isocitrate [mitochondria] + PEP [cytosol] <=> isocitrate [cytosol] + PEP [mitochondria] | several | - | SLC25A1 | -
HMR_6291 | H+ [cytosol] + isocitrate [cytosol] + malate [mitochondria] => H+ [mitochondria] + isocitrate [mitochondria] + malate [cytosol] | several | - | SLC25A1 | -
HMR_6522 | malate [cytosol] + thiosulfate [mitochondria] <=> malate [mitochondria] + thiosulfate [cytosol] | several | - | SLC25A10 | -
HMR_6295 | cis-aconitate [cytosol] + H+ [cytosol] + malate [mitochondria] => cis-aconitate [mitochondria] + H+ [mitochondria] + malate [cytosol] | several | - | SLC25A1 | -
HMR_6292 | H+ [cytosol] + isocitrate [cytosol] + oxalate [mitochondria] => H+ [mitochondria] + isocitrate [mitochondria] + oxalate [cytosol] | several | - | SLC25A1 | -
HMR_6331 | oxalate [mitochondria] + Pi [cytosol] <=> oxalate [cytosol] + Pi [mitochondria] | several | - | SLC25A10 | -
HMR_4862 | Pi [cytosol] + succinate [mitochondria] <=> Pi [mitochondria] + succinate [cytosol] | several | - | SLC25A10 | -
HMR_4864 | succinate [cytosol] + sulfite [mitochondria] <=> succinate [mitochondria] + sulfite [cytosol] | several | - | SLC25A10 | -
HMR_6287 | citrate [cytosol] + H+ [cytosol] + succinate [mitochondria] => citrate [mitochondria] + H+ [mitochondria] + succinate [cytosol] | several | - | SLC25A1 | -
HMR_4872 | malonate [cytosol] + sulfite [mitochondria] <=> malonate [mitochondria] + sulfite [cytosol] | several | - | SLC25A10 | -
HMR_4870 | malonate [mitochondria] + Pi [cytosol] <=> malonate [cytosol] + Pi [mitochondria] | several | - | SLC25A10 | -
HMR_4871 | malonate [cytosol] + sulfate [mitochondria] <=> malonate [mitochondria] + sulfate [cytosol] | several | - | SLC25A10 | -
HMR_6288 | citrate [cytosol] + H+ [cytosol] + oxalate [mitochondria] => citrate [mitochondria] + H+ [mitochondria] + oxalate [cytosol] | several | - | SLC25A1 | -
HMR_6296 | cis-aconitate [cytosol] + H+ [cytosol] + oxalate [mitochondria] => cis-aconitate [mitochondria] + H+ [mitochondria] + oxalate [cytosol] | several | - | SLC25A1 | -
HMR_4940 | GSH [cytosol] + Pi [mitochondria] <=> GSH [mitochondria] + Pi [cytosol] | several | - | SLC25A10 | -
HMR_4743 | 5-aminolevulinate [cytosol] <=> 5-aminolevulinate [mitochondria] | several | - | - | -
HMR_4754 | protoporphyrinogen IX [cytosol] => protoporphyrinogen IX [mitochondria] | several | - | ABCB6 | -
HMR 4756 | protoporphyrin [cytosol] <=> protoporphyrin [mitochondria] | several | - | ABCB6 | -
HMR_4760 | heme [cytosol] <=> heme [mitochondria] | several | - | ABCB6 | -
HMR_4843 | GDP [cytosol] + GTP [mitochondria] <=> GDP [mitochondria] + GTP [cytosol] | several | - | ALDH3A1 | -
HMR_4898 | O2 [cytosol] <=> O2 [mitochondria] | several | - | - | -
HMR_4905 | ATP [cytosol] + Pi [mitochondria] => ATP [mitochondria] + Pi [cytosol] | several | - | - | -
HMR_4914 | CoA [cytosol] <=> CoA [mitochondria] | several | - | SLC25A16 | -
HMR_4922 | CO2 [cytosol] <=> CO2 [mitochondria] | several | - | - | -
HMR_4926 | H+ [cytosol] + pyruvate [cytosol] => H+ [mitochondria] + pyruvate [mitochondria] | several | - | MPC1 or MPC2 | -
HMR_4944 | formate [cytosol] <=> formate [mitochondria] | several | - | SLC19A1 | -
HMR_4977 | acetoacetate [cytosol] + H+ [cytosol] => acetoacetate [mitochondria] + H+ [mitochondria] | several | - | SLC16A1 | -
HMR_4997 | deoxyguanosine [cytosol] => deoxyguanosine [mitochondria] | several | - | SLC29A1 | -
HMR_5006 | folate [cytosol] => folate [mitochondria] | several | - | - | -
HMR_5031 | adenosine [cytosol] <=> adenosine [mitochondria] | several | - | SLC29A1 | -
HMR_5033 | thymidine [cytosol] <=> thymidine [mitochondria] | several | - | SLC29A1 | -
HMR_5043 | H+ [cytosol] + Pi [cytosol] <=> H+ [mitochondria] + Pi [mitochondria] | several | - | SLC25A3 | -
HMR_5046 | cholesterol [lysosome] <=> cholesterol [mitochondria] | several | - | STARD3 | -
HMR_5096 | asparagine [cytosol] => asparagine [mitochondria] | several | - | - | -
HMR_5099 | H+ [cytosol] + tyrosine [cytosol] <=> H+ [mitochondria] + tyrosine [mitochondria] | several | - | - | -
HMR_5101 | glutamine [cytosol] + H+ [cytosol] => glutamine [mitochondria] + H+ [mitochondria] | several | - | - | -
HMR_5107 | H+ [cytosol] + isoleucine [cytosol] => H+ [mitochondria] + isoleucine [mitochondria] | several | - | - | -
HMR_5109 | H+ [cytosol] + leucine [cytosol] <=> H+ [mitochondria] + leucine [mitochondria] | several | - | - | -
HMR_5118 | H+ [cytosol] + valine [cytosol] => H+ [mitochondria] + valine [mitochondria] | several | - | - | -
HMR_5122 | glutamate [cytosol] + H+ [cytosol] => glutamate [mitochondria] + H+ [mitochondria] | several | - | SLC25A22 | -
HMR_5225 | STAR [mitochondria] => STAR [cytosol] | several | - | - | -
HMR_5227 | apocytochrome-C [cytosol] <=> apocytochrome-C [mitochondria] | several | - | - | -
HMR_5292 | acetate [cytosol] <=> acetate [mitochondria] | several | - | SLC16A13 | -
HMR_5304 | dTMP [cytosol] <=> dTMP [mitochondria] | several | - | - | -
HMR_5411 | H+ [cytosol] + L-lactate [cytosol] <=> H+ [mitochondria] + L-lactate [mitochondria] | several | - | SLC16A1 | -
HMR_5420 | Fe2+ [cytosol] => Fe2+ [mitochondria] | several | - | SLC25A37 or SLC25A28 | -
HMR_6328 | ADP [cytosol] + ATP [mitochondria] <=> ADP [mitochondria] + ATP [cytosol] | several | - | SLC25A5 or SLC25A4 or SLC25A6 | -
HMR_6338 | ATP [mitochondria] + dATP [cytosol] => ATP [cytosol] + dATP [mitochondria] | several | - | SLC25A19 | -
HMR_6339 | ATP [mitochondria] + dGTP [cytosol] => ATP [cytosol] + dGTP [mitochondria] | several | - | SLC25A19 | -
HMR_6340 | ATP [mitochondria] + dUTP [cytosol] => ATP [cytosol] + dUTP [mitochondria] | several | - | SLC25A19 | -
HMR_6341 | ADP [mitochondria] + dATP [cytosol] => ADP [cytosol] + dATP [mitochondria] | several | - | SLC25A19 | -
HMR_6342 | ADP [mitochondria] + dGTP [cytosol] => ADP [cytosol] + dGTP [mitochondria] | several | - | SLC25A19 | -
HMR_6343 | ADP [mitochondria] + dUTP [cytosol] => ADP [cytosol] + dUTP [mitochondria] | several | - | SLC25A19 | -
HMR_6431 | 13-carboxy-alpha-tocotrienol [cytosol] => 13-carboxy-alpha-tocotrienol [mitochondria] | several | - | - | -
HMR_6438 | 3-carboxy-alpha-chromanol [cytosol] <=> 3-carboxy-alpha-chromanol [mitochondria] | several | - | - | -
HMR_6446 | 13-carboxy-gamma-tocotrienol [cytosol] => 13-carboxy-gamma-tocotrienol [mitochondria] | several | - | - | -
HMR_6454 | gamma-carboxyethyl-hydroxychroman [mitochondria] => gamma-carboxyethyl-hydroxychroman [cytosol] | several | - | - | -
HMR_6469 | 13-carboxy-gamma-tocopherol [cytosol] => 13-carboxy-gamma-tocopherol [mitochondria] | several | - | - | -
HMR_6481 | 13-carboxy-alpha-tocopherol [cytosol] => 13-carboxy-alpha-tocopherol [mitochondria] | several | - | - | -
HMR_6618 | H+ [cytosol] + thioredoxin [cytosol] <=> H+ [mitochondria] + thioredoxin [mitochondria] | several | - | - | -
HMR_6620 | H+ [cytosol] + oxidized thioredoxin [cytosol] <=> H+ [mitochondria] + oxidized thioredoxin [mitochondria] | several | - | - | -
HMR_6890 | 4-hydroxybenzoate [cytosol] <=> 4-hydroxybenzoate [mitochondria] | several | - | - | -
HMR_6902 | all-trans-decaprenyl-diphosphate [cytosol] <=> all-trans-decaprenyl-diphosphate [mitochondria] | several | - | - | -
HMR_7638 | H+ [cytosol] => H+ [mitochondria] | several | - | SLC25A14 or SLC25A27 or UCP2 | -
HMR_7719 | uridine [cytosol] <=> uridine [mitochondria] | several | - | SLC29A1 | -
HMR 7758 | choloyl-CoA [cytosol] + H+ [cytosol] <=> choloyl-CoA [mitochondria] + H+ [mitochondria] | several | - | DBI | -
HMR_7769 | SAH [cytosol] + SAM [mitochondria] <=> SAH [mitochondria] + SAM [cytosol] | several | - | SLC25A26 | -
HMR_7833 | ATP [mitochondria] + dTTP [cytosol] => ATP [cytosol] + dTTP [mitochondria] | several | - | SLC25A19 | -
HMR_7834 | ADP [mitochondria] + dTTP [cytosol] => ADP [cytosol] + dTTP [mitochondria] | several | - | SLC25A19 | -
HMR_7845 | ADP [mitochondria] + dCTP [cytosol] => ADP [cytosol] + dCTP [mitochondria] | several | - | SLC25A19 | -
HMR_7846 | ATP [mitochondria] + dCTP [cytosol] => ATP [cytosol] + dCTP [mitochondria] | several | - | SLC25A19 | -
HMR_7995 | vitamin D2 [cytosol] <=> vitamin D2 [mitochondria] | several | - | - | -
HMR_8009 | calcidiol [cytosol] <=> calcidiol [mitochondria] | several | - | - | -
HMR_8356 | acetaldehyde [cytosol] <=> acetaldehyde [mitochondria] | several | - | - | -
HMR_8365 | acetone [cytosol] + H+ [cytosol] <=> acetone [mitochondria] + H+ [mitochondria] | several | - | SLC16A1 | -
HMR_8411 | O2- [cytosol] <=> O2- [mitochondria] | several | - | - | -
HMR_8438 | dimethylglycine [cytosol] <=> dimethylglycine [mitochondria] | several | - | - | -
HMR 8505 | lactaldehyde [cytosol] <=> lactaldehyde [mitochondria] | several | - | - | -
HMR 8510 | (R)-S-lactoylglutathione [cytosol] <=> (R)-S-lactoylglutathione [mitochondria] | several | - | - | -
HMR_8513 | D-lactate [cytosol] + H+ [cytosol] <=> D-lactate [mitochondria] + H+ [mitochondria] | several | - | SLC16A1 | -
HMR_8562 | indole-3-acetaldehyde [cytosol] <=> indole-3-acetaldehyde [mitochondria] | several | - | - | -
HMR_8614 | cob(II)alamin [cytosol] => cob(II)alamin [mitochondria] | several | - | - | -
HMR_8627 | N-acetyl-L-aspartate [mitochondria] => N-acetyl-L-aspartate [cytosol] | several | - | - | -
HMR_8657 | choline [cytosol] <=> choline [mitochondria] | several | - | - | -
HMR 8776 | hydroxypyruvate [cytosol] <=> hydroxypyruvate [mitochondria] | several | - | - | -
HMR_8785 | imidazole-4-acetaldehyde [cytosol] <=> imidazole-4-acetaldehyde [mitochondria] | several | - | - | -
HMR_4953 | beta-alanine [cytosol] <=> beta-alanine [mitochondria] | several | - | - | -
HMR_5015 | (R)-3-hydroxybutanoate [mitochondria] + H+ [cytosol] => (R)-3-hydroxybutanoate [cytosol] + H+ [mitochondria] | several | - | - | -
HMR_5016 | (R)-3-hydroxybutanoate [cytosol] + H+ [cytosol] => (R)-3-hydroxybutanoate [mitochondria] + H+ [mitochondria] | several | - | SLC16A1 | -
HMR_5105 | H+ [cytosol] + ornithine [mitochondria] => H+ [mitochondria] + ornithine [cytosol] | several | - | SLC25A15 | -
HMR_6301 | H+ [cytosol] + lysine [mitochondria] + ornithine [cytosol] => H+ [mitochondria] + lysine [cytosol] + ornithine [mitochondria] | several | - | SLC25A15 | -
HMR_6302 | H+ [cytosol] + lysine [cytosol] + ornithine [mitochondria] => H+ [mitochondria] + lysine [mitochondria] + ornithine [cytosol] | several | - | SLC25A15 | -
HMR_6321 | H+ [cytosol] + lysine [mitochondria] => H+ [mitochondria] + lysine [cytosol] | several | - | SLC25A15 | -
HMR_6307 | arginine [mitochondria] + H+ [cytosol] + ornithine [cytosol] => arginine [cytosol] + H+ [mitochondria] + ornithine [mitochondria] | several | - | SLC25A15 | -
HMR_6308 | arginine [cytosol] + H+ [cytosol] + ornithine [mitochondria] => arginine [mitochondria] + H+ [mitochondria] + ornithine [cytosol] | several | - | SLC25A15 | -
HMR_6324 | arginine [mitochondria] + H+ [cytosol] => arginine [cytosol] + H+ [mitochondria] | several | - | SLC25A15 | -
HMR_6323 | arginine [cytosol] + H+ [cytosol] => arginine [mitochondria] + H+ [mitochondria] | several | - | SLC25A15 | -
HMR_6314 | H+ [cytosol] + histidine [mitochondria] + ornithine [cytosol] => H+ [mitochondria] + histidine [cytosol] + ornithine [mitochondria] | several | - | SLC25A15 | -
HMR_6313 | H+ [cytosol] + histidine [cytosol] + ornithine [mitochondria] => H+ [mitochondria] + histidine [mitochondria] + ornithine [cytosol] | several | - | SLC25A15 | -
HMR_6317 | citrulline [mitochondria] + H+ [cytosol] + ornithine [cytosol] => citrulline [cytosol] + H+ [mitochondria] + ornithine [mitochondria] | several | - | SLC25A15 | -
HMR_6318 | citrulline [cytosol] + H+ [cytosol] + ornithine [mitochondria] => citrulline [mitochondria] + H+ [mitochondria] + ornithine [cytosol] | several | - | SLC25A15 | -
HMR_6327 | citrulline [mitochondria] + H+ [cytosol] => citrulline [cytosol] + H+ [mitochondria] | several | - | SLC25A15 | -
HMR_5348 | 2-oxobutyrate [cytosol] + H+ [cytosol] => 2-oxobutyrate [mitochondria] + H+ [mitochondria] | several | - | SLC16A6 or SLC16A3 or SLC16A1 or SLC16A4 or SLC16A5 | -
HMR_5349 | 2-oxobutyrate [mitochondria] + H+ [cytosol] => 2-oxobutyrate [cytosol] + H+ [mitochondria] | several | - | SLC16A6 or SLC16A3 or SLC16A1 or SLC16A4 or SLC16A5 | -
HMR_6332 | ATP [mitochondria] + dADP [cytosol] => ATP [cytosol] + dADP [mitochondria] | several | - | SLC25A19 | -
HMR_7804 | dADP [mitochondria] + dCDP [cytosol] <=> dADP [cytosol] + dCDP [mitochondria] | several | - | SLC25A19 | -
HMR_6335 | ADP [mitochondria] + dADP [cytosol] => ADP [cytosol] + dADP [mitochondria] | several | - | SLC25A19 | -
HMR_7806 | dADP [mitochondria] + dGDP [cytosol] <=> dADP [cytosol] + dGDP [mitochondria] | several | - | SLC25A19 | -
HMR_7812 | dADP [cytosol] + dUDP [mitochondria] <=> dADP [mitochondria] + dUDP [cytosol] | several | - | SLC25A19 | -
HMR_7820 | dADP [cytosol] + dTDP [mitochondria] <=> dADP [mitochondria] + dTDP [cytosol] | several | - | SLC25A19 | -
HMR_7831 | dADP [mitochondria] + dUTP [cytosol] => dADP [cytosol] + dUTP [mitochondria] | several | - | SLC25A19 | -
HMR_7838 | dADP [mitochondria] + dTTP [cytosol] => dADP [cytosol] + dTTP [mitochondria] | several | - | SLC25A19 | -
HMR_7844 | dADP [mitochondria] + dCTP [cytosol] => dADP [cytosol] + dCTP [mitochondria] | several | - | SLC25A19 | -
HMR_7847 | dADP [mitochondria] + dGTP [cytosol] => dADP [cytosol] + dGTP [mitochondria] | several | - | SLC25A19 | -
HMR_7854 | dADP [mitochondria] + dATP [cytosol] => dADP [cytosol] + dATP [mitochondria] | several | - | SLC25A19 | -
HMR_7808 | dTDP [cytosol] + dUDP [mitochondria] <=> dTDP [mitochondria] + dUDP [cytosol] | several | - | SLC25A19 | -
HMR_7818 | dGDP [cytosol] + dTDP [mitochondria] <=> dGDP [mitochondria] + dTDP [cytosol] | several | - | SLC25A19 | -
HMR_7810 | dGDP [cytosol] + dUDP [mitochondria] <=> dGDP [mitochondria] + dUDP [cytosol] | several | - | SLC25A19 | -
HMR_7824 | dCDP [mitochondria] + dGDP [cytosol] <=> dCDP [cytosol] + dGDP [mitochondria] | several | - | SLC25A19 | -
HMR_7814 | dCDP [cytosol] + dUDP [mitochondria] <=> dCDP [mitochondria] + dUDP [cytosol] | several | - | SLC25A19 | -
HMR_7822 | dCDP [cytosol] + dTDP [mitochondria] <=> dCDP [mitochondria] + dTDP [cytosol] | several | - | SLC25A19 | -
HMR_7830 | dATP [cytosol] + dCDP [mitochondria] => dATP [mitochondria] + dCDP [cytosol] | several | - | SLC25A19 | -
HMR_7825 | ADP [mitochondria] + dCDP [cytosol] => ADP [cytosol] + dCDP [mitochondria] | several | - | SLC25A19 | -
HMR_7832 | dCDP [mitochondria] + dUTP [cytosol] => dCDP [cytosol] + dUTP [mitochondria] | several | - | SLC25A19 | -
HMR_7826 | ATP [mitochondria] + dCDP [cytosol] => ATP [cytosol] + dCDP [mitochondria] | several | - | SLC25A19 | -
HMR_7840 | dCDP [mitochondria] + dTTP [cytosol] => dCDP [cytosol] + dTTP [mitochondria] | several | - | SLC25A19 | -
HMR_7841 | dCDP [mitochondria] + dCTP [cytosol] => dCDP [cytosol] + dCTP [mitochondria] | several | - | SLC25A19 | -
HMR_7852 | dCDP [mitochondria] + dGTP [cytosol] => dCDP [cytosol] + dGTP [mitochondria] | several | - | SLC25A19 | -
HMR_7815 | ATP [mitochondria] + dTDP [cytosol] => ATP [cytosol] + dTDP [mitochondria] | several | - | SLC25A19 | -
HMR_7827 | dTDP [mitochondria] + dUTP [cytosol] => dTDP [cytosol] + dUTP [mitochondria] | several | - | SLC25A19 | -
HMR_7816 | ADP [mitochondria] + dTDP [cytosol] => ADP [cytosol] + dTDP [mitochondria] | several | - | SLC25A19 | -
HMR_7836 | dTDP [mitochondria] + dTTP [cytosol] => dTDP [cytosol] + dTTP [mitochondria] | several | - | SLC25A19 | -
HMR_7848 | dATP [cytosol] + dTDP [mitochondria] => dATP [mitochondria] + dTDP [cytosol] | several | - | SLC25A19 | -
HMR_7850 | dGTP [cytosol] + dTDP [mitochondria] => dGTP [mitochondria] + dTDP [cytosol] | several | - | SLC25A19 | -
HMR_6334 | ATP [mitochondria] + dUDP [cytosol] => ATP [cytosol] + dUDP [mitochondria] | several | - | SLC25A19 | -
HMR_7828 | dUDP [mitochondria] + dUTP [cytosol] => dUDP [cytosol] + dUTP [mitochondria] | several | - | SLC25A19 | -
HMR_6337 | ADP [mitochondria] + dUDP [cytosol] => ADP [cytosol] + dUDP [mitochondria] | several | - | SLC25A19 | -
HMR_7835 | dTTP [cytosol] + dUDP [mitochondria] => dTTP [mitochondria] + dUDP [cytosol] | several | - | SLC25A19 | -
HMR_7839 | dATP [cytosol] + dUDP [mitochondria] => dATP [mitochondria] + dUDP [cytosol] | several | - | SLC25A19 | -
HMR_7842 | dCTP [cytosol] + dUDP [mitochondria] => dCTP [mitochondria] + dUDP [cytosol] | several | - | SLC25A19 | -
HMR_7849 | dGTP [cytosol] + dUDP [mitochondria] => dGTP [mitochondria] + dUDP [cytosol] | several | - | SLC25A19 | -
HMR_7829 | dGDP [mitochondria] + dUTP [cytosol] => dGDP [cytosol] + dUTP [mitochondria] | several | - | SLC25A19 | -
HMR_6333 | ATP [mitochondria] + dGDP [cytosol] => ATP [cytosol] + dGDP [mitochondria] | several | - | SLC25A19 | -
HMR_7837 | dGDP [mitochondria] + dTTP [cytosol] => dGDP [cytosol] + dTTP [mitochondria] | several | - | SLC25A19 | -
HMR_6336 | ADP [mitochondria] + dGDP [cytosol] => ADP [cytosol] + dGDP [mitochondria] | several | - | SLC25A19 | -
HMR_7843 | dCTP [cytosol] + dGDP [mitochondria] => dCTP [mitochondria] + dGDP [cytosol] | several | - | SLC25A19 | -
HMR_7851 | dGDP [mitochondria] + dGTP [cytosol] => dGDP [cytosol] + dGTP [mitochondria] | several | - | SLC25A19 | -
HMR_7853 | dATP [cytosol] + dGDP [mitochondria] => dATP [mitochondria] + dGDP [cytosol] | several | - | SLC25A19 | -

Genes: SLC27A5, SLC27A2, CYP8B1, ACAA1, HADHB, MYO5B, ACAA2, NNT, SLC25A21, ELOVL5, PNPLA3, TAZ, LPCAT3, LPGAT1, MBOAT7, ESCO1, EGFR, OXSM, AGPAT3, SLC33A1, ELOVL6, ESCO2, LPCAT4, HYAL3, ELOVL2, FOSL1, CYP24A1, SLC25A20, SLC22A5, SLC25A13, SLC25A12, SLC25A10, ABCB6, ALDH3A1, SLC25A11, SLC25A16, MPC1, MPC2, SLC19A1, SLC25A1, SLC16A1, SLC29A1, SLC25A3, STARD3, SLC25A15, SLC25A22, SLC16A13, SLC16A6, SLC16A3, SLC16A4, SLC16A5, SLC25A37, SLC25A28, SLC25A5, SLC25A4, SLC25A6, SLC25A19, SLC25A14, SLC25A27, UCP2, DBI, SLC25A26